Porphyrin and chlorophyll metabolism in Limosilactobacillus reuteri
Subsystem of Lreu_draft_3_refined_part03 (Lactobacillus_reuteri_MM41A_GEM), a genome-scale metabolic model of Limosilactobacillus reuteri. It holds 3 reactions and 4 genes.
The model file names no subsystems; reactions are grouped by the subsystem or pathway that their identifiers have in BiGG, VMH, KEGG or MetaCyc, so a group may be only a fragment of its pathway.

reaction | equation | compartment | EC | gene rule | PMID
R05218: Cob(II)yrinate a,c diamide <=> Cob(I)yrinate a,c diamide | 2 Cob(II)yrinate a,c diamide + NADH => 2 Cob(I)yrinate a,c diamide + H+ + NAD+ | cytosol | - | MBLCLPDI_01882 | -
R05220: Cob(I)yrinate a,c diamide <=>  Adenosyl cobyrinate a,c diamide | ATP + Cob(I)yrinate a,c diamide + H2O => Adenosyl cobyrinate diamide + Phosphate + Diphosphate | cytosol | - | MBLCLPDI_01893 or MBLCLPDI_01881 | -
R05225: Adenosyl cobyrinate a,c diamide  <=> Adenosyl cobyrinate hexaamide | Adenosyl cobyrinate diamide + 4 ATP + 4 L-Glutamine + 4 H2O => adenosyl-cobyric acid + 4 ADP + 4 L-Glutamate + 4 H+ + 4 Phosphate | cytosol | - | MBLCLPDI_01861 | -

Genes: MBLCLPDI_01882, MBLCLPDI_01893, MBLCLPDI_01881, MBLCLPDI_01861